One subsystem of reduced_model_S35 (LewisLabUCSD/iCHO3K), a genome-scale metabolic model of an organism or community that the file does not name: 52 reactions and 44 genes.

1. Arachidonate 5-lipoxygenase, EC 1.13.11.34
   5-hydroperoxy-6-trans-8,11,14-cis-eicosatetraenoate → h2o + leukotriene a4 cytosol  (cytosol)
   Genes: Alox5

2. Leukotriene A-4 hydrolase, EC 3.3.2.6
   h2o + leukotriene a4 cytosol → 5,12-dihydroxy-6,8,10,14-eicosatetraenoic acid  (cytosol)
   Genes: Lta4h

3. GapFill-R03866
   H+ + o2 + NADPH + 5,12-dihydroxy-6,8,10,14-eicosatetraenoic acid ⇌ h2o + NADP+ + w-hydroxyl leukotriene b4  (cytosol)
   Genes: LOC100755384 or LOC100761725 or LOC100773031 or LOC100773326 or LOC100774306 or LOC100774594

4. Alcohol Dehydrogenase
   NAD+ + w-hydroxyl leukotriene b4 ⇌ H+ + NADH + 20-oxo-leukotriene b4  (cytosol)
   Genes: Adhfe1 or LOC100767061 or Adh7 or Adh5 or LOC100767633

5. RE3012
   h2o + NAD+ + 20-oxo-leukotriene b4 ⇌ 2 H+ + NADH + w-carboxy leukotriene b4  (cytosol)
   Genes: Aldh9a1 or LOC100757371

6. RE3597
   H+ + NADPH + w-carboxy leukotriene b4 ⇌ NADP+ + 20-cooh-10,11-dihydro-ltb4  (cytosol)

7. RE3437
   10,11-dihydro-20-trihydroxy-leukotriene b4 ⇌ H+ + h2o + 20-cooh-10,11-dihydro-ltb4  (cytosol)

8. RE3010
   NAD+ + 5,12-dihydroxy-6,8,10,14-eicosatetraenoic acid ⇌ H+ + NADH + 12-oxo-leukotriene b4  (cytosol)
   Genes: Chcr2 or LOC100752270 or Chcr1 or Cbr3

9. RE3430
   H+ + NADPH + 12-oxo-leukotriene b4 ⇌ NADP+ + 10,11-dihydro-12-oxo-ltb4  (cytosol)

10. RE3432
   H+ + NADPH + 10,11-dihydro-12-oxo-ltb4 ⇌ NADP+ + 10,11-dihydro-leukotriene b4  (cytosol)
   Genes: Chcr2 or LOC100752270 or Chcr1 or Cbr3

11. RE3431
   10,11-dihydro-leukotriene b4 ⇌ 10,11-dihydro-12-epi-leukotriene b4  (cytosol)

12. RE3434
   H+ + o2 + NADPH + 10,11-dihydro-12-epi-leukotriene b4 → h2o + NADP+ + 20-oh-10,11-dihydro-leukotriene b4  (cytosol)

13. RE3436
   H+ + o2 + NADPH + 20-oh-10,11-dihydro-leukotriene b4 → h2o + NADP+ + 10,11-dihydro-20-dihydroxy-ltb4  (cytosol)

14. RE3435
   H+ + o2 + NADPH + 10,11-dihydro-20-dihydroxy-ltb4 → h2o + NADP+ + 10,11-dihydro-20-trihydroxy-leukotriene b4  (cytosol)

15. Carbonyl Reductase (NADPH)
   NADP+ + 10,11-dihydro-12-epi-leukotriene b4 ⇌ H+ + NADPH + 10,11-dihydro-12-oxo-ltb4  (cytosol)
   Genes: LOC100771290 or Cbr3

16. NADP-Dependent Leukotriene B4 12-Hydroxydehydrogenase
   NADP+ + 5,12-dihydroxy-6,8,10,14-eicosatetraenoic acid → H+ + NADPH + 12-oxo-leukotriene b4  (cytosol)
   Genes: Ptgr1

17. Prostaglandin-Endoperoxide Synthase
   2 o2 + arachidonic acid → prostaglandin-g2  (endoplasmic reticulum)
   Genes: Ptgs2 or Ptgs1

18. Prostaglandin-Endoperoxide Synthase
   2 H+ + prostaglandin-g2 → h2o + prostaglandin h2  (endoplasmic reticulum)
   Genes: Ptgs2 or Ptgs1

19. Thromboxane-A synthase, EC 5.3.99.5
   prostaglandin h2 → thromboxane a2  (endoplasmic reticulum)
   Genes: Tbxas1

20. Formation of Thromboxane B2
   h2o + thromboxane a2 ⇌ thromboxane b2  (endoplasmic reticulum)
   Genes: Slc27a5

21. Prostaglandin-Endoperoxide Synthase
   2 o2 + dihomo-gamma-linolenic acid (n-6) → prostaglandin g1  (cytosol)
   Genes: Ptgs2 or Ptgs1

22. Leukotriene C4 synthase, EC 4.4.1.20
   reduced glutathione + leukotriene a4 cytosol → leukotriene c4 er  (endoplasmic reticulum)
   Genes: Mgst2 or Mgst3 or Mgst1

23. Gamma-glutamyltransferase 5, EC 3.4.19.14
   h2o + leukotriene c4 er ⇌ l-glutamate(1-) + leukotriene d4 er  (endoplasmic reticulum)
   Genes: Ggt5

24. Prostaglandin G/H synthase
   H+ + 2 o2 + NADPH + arachidonic acid → h2o + NADP+ + prostaglandin h2  (cytosol)
   Genes: Ptgs2 or Ptgs1

25. Prostaglandin-E Synthase, EC 5.3.99.3
   prostaglandin h2 → prostaglandin e2  (cytosol)
   Genes: Ptges3

26. Carbonyl reductase [NADPH] 1, EC 1.1.1.189
   H+ + NADPH + prostaglandin e2 → NADP+ + prostaglandin f2alpha  (cytosol)
   Genes: Chcr2 or LOC100752270 or Chcr1 or LOC100753466

27. HMR 1325
   NAD+ + prostaglandin f2alpha → H+ + NADH + prostaglandin h2  (cytosol)

28. RE2069
   H+ + prostaglandin e2 ⇌ h2o + prostaglandin-b2  (cytosol)

29. Prostaglandin-E2 Synthase
   H+ + prostaglandin e2 ⇌ h2o + prostaglandin-b2  (cytosol)
   Genes: Ptgs2 or Ptgs1

30. Prostaglandin A2 synthase
   h2o + prostaglandin a2 ⇌ prostaglandin e2  (cytosol)
   Genes: Rpp14 or Scarf2

31. Prostaglandin G/H synthase
   2 o2 + H+ + NADPH + arachidonic acid → h2o + NADP+ + prostaglandin h2  (endoplasmic reticulum)
   Genes: Ptgs2 or Ptgs1

32. RE3010
   NAD+ + leukotriene b4(1-) ⇌ H+ + NADH + 12-oxo-leukotriene b4  (mitochondrion)
   Genes: LOC100771290

33. RE3432
   H+ + NADPH + 10,11-dihydro-12-oxo-ltb4 ⇌ NADP+ + 10,11-dihydro-12-epi-leukotriene b4  (mitochondrion)
   Genes: LOC100771290

34. RE3446
   CoA + atp c10h12n5o13p3 + 10,11-dihydro-12-epi-leukotriene b4 ⇌ amp c10h12n5o7p + diphosphate + 10,11-dihydro-ltb4-coa  (mitochondrion)
   Genes: Acsl6 or Acsl5 or Acsl3 or Acsl1 or Acsl4

35. Long-Chain-Fatty-Acid Coenzyme A Ligase
   CoA + atp c10h12n5o13p3 + 10,11-dihydro-leukotriene b4 ⇌ amp c10h12n5o7p + diphosphate + 10,11-dihydro-ltb4-coa  (mitochondrion)
   Genes: Acsl4 or Acsbg1 or Acsl3 or Acsbg2 or Slc27a2 or Acsl1 or Acsl6 or Acsl5

36. RE3432
   H+ + NADPH + 10,11-dihydro-12-oxo-ltb4 ⇌ NADP+ + 10,11-dihydro-12-epi-leukotriene b4  (peroxisome)
   Genes: LOC100771290

37. RE3446
   CoA + atp c10h12n5o13p3 + 10,11-dihydro-12-epi-leukotriene b4 ⇌ diphosphate + amp c10h12n5o7p + 10,11-dihydro-ltb4-coa  (peroxisome)
   Genes: Acsl6 or Acsl3 or Acsl1 or Acsl4 or Slc27a2 or Acsl5

38. Long-Chain-Fatty-Acid Coenzyme A Ligase
   CoA + atp c10h12n5o13p3 + 10,11-dihydro-leukotriene b4 ⇌ diphosphate + amp c10h12n5o7p + 10,11-dihydro-ltb4-coa  (peroxisome)
   Genes: Acsl4 or Acsbg1 or Acsl3 or Acsbg2 or Slc27a2 or Acsl1 or Acsl6 or Acsl5

39. RE3485
   o2 + 5,8,11,14,17-eicosapentenoic acid → 5-hydroperoxy-epa  (cytosol)

40. RE3493
   2 H+ + 5-hydroperoxy-epa ⇌ h2o + 5-hepe; 5-hydroxyeicosapentaenoate  (cytosol)

41. RE3496
   pgh3 ⇌ prostaglandin e3  (cytosol)

42. Prostaglandin-E Synthase
   prostaglandin h3 ⇌ prostaglandin e3  (cytosol)

43. RE3496
   pgh3 ⇌ prostaglandin e3  (nucleus)
   Genes: Ptges3

44. RE3587
   prostaglandin h1 ⇌ prostaglandin e1  (cytosol)

45. Prostaglandin-E1 Synthase
   prostaglandin e1 ⇌ h2o + prostaglandin a1  (cytosol)
   Genes: Rpp14 or Scarf2

46. Prostaglandin-A1 Delta-Isomerase
   prostaglandin a1 ⇌ prostaglandin c1  (cytosol)

47. Prostaglandin-C1 Delta-Isomerase
   prostaglandin c1 ⇌ prostaglandin-b1  (cytosol)

48. Carbonyl Reductase (NADPH)
   NADP+ + leukotriene b4(1-) → H+ + NADPH + 12-oxo-leukotriene b4  (mitochondrion)
   Genes: Cbr3

49. Carbonyl Reductase (NADPH)
   H+ + NADPH + 10,11-dihydro-12-oxo-ltb4 → NADP+ + 10,11-dihydro-leukotriene b4  (mitochondrion)
   Genes: Cbr3

50. Carbonyl Reductase (NADPH)
   H+ + NADPH + 10,11-dihydro-12-oxo-ltb4 → NADP+ + 10,11-dihydro-leukotriene b4  (peroxisome)
   Genes: Cbr3

51. Prostaglandin-Endoperoxide Synthase
   2 H+ + 2 o2 + NADPH + 5,8,11,14,17-eicosapentenoic acid → h2o + NADP+ + prostaglandin h3  (cytosol)
   Genes: Ptgs2 or Ptgs1

52. NAD Dependent 11-Hydroxythromboxane B2 Dehydrogenase
   NAD+ + thromboxane-b2 → H+ + NADH + 11-Dehydro-thromboxane B2  (cytosol)
   Genes: LOC100757658 or Aldh7a1 or Aldh9a1 or Aldh1b1

Genes: Alox5, Chcr2, LOC100752270, Chcr1, LOC100753466, Ggt5, LOC100755384, LOC100761725, LOC100773031, LOC100773326, LOC100774306, LOC100774594, Ptgs2, Ptgs1, Lta4h, Mgst2, Mgst3, Mgst1, Ptges3, Cbr3, LOC100771290, Aldh9a1, LOC100757371, Acsl6, Acsl5, Acsl3, Acsl1, Acsl4, Slc27a2, Tbxas1, Adhfe1, LOC100767061, Adh7, Adh5, LOC100767633, Acsbg1, Acsbg2, Ptgr1, Rpp14, Scarf2, LOC100757658, Aldh7a1, Aldh1b1, Slc27a5

Subsystem: EICOSANOID METABOLISM